bin_169 (David-Lee86/min-com-choc): heme b biosynthesis V (aerobic)
Organism: an organism or community that the file does not name
4 reactions and 3 genes.

1. Uroporphyrinogen-III carboxy-lyase
   uroporphyrinogen-III + 4 H+ → coproporphyrinogen III + 4 CO2  (cytosol)

2. Coproporphyrinogen:oxygen oxidoreductase(decarboxylating)
   coproporphyrinogen III + dioxygen + 2 H+ → protoporphyrinogen IX + 2 CO2 + 2 H2O  (cytosol)
   Genes: bin_169_contig34_40071_40991_-

3. RXN-21483
   3 a ubiquinone + protoporphyrinogen IX → 3 a ubiquinol + protoporphyrin IX  (cytosol)
   Genes: bin_169_contig47_3089_3625_-

4. Protoporphyrin ferro-lyase
   protoporphyrin IX + Fe2+ → protoheme + 2 H+  (cytosol)
   Genes: bin_169_contig45_21372_22286_-